One subsystem of Path2Models BMID000000140582, a genome-scale metabolic model of Acetobacterium woodii (strain ATCC 29683 / DSM 1030 / JCM 2381 / KCTC 1655): 3 reactions and 5 genes.
The model assigns no subsystems; reactions are grouped by the KEGG pathway of their KEGG reaction, so a group may be only a fragment of its pathway. Arrows are two-way because the pipeline did not curate directions.

1. L-Valine:2-oxoglutarate aminotransferase, EC 2.6.1.42, 2.6.1.6
   3-methyl-2-oxobutanoate + L-glutamate <=> L-valine zwitterion + 2-oxoglutarate  (intracellular)
   Genes: Awo_c06380 or Awo_c20140 or Awo_c29660 or MetaCyc_GI4Q_637_MONOMER or MetaCyc_GI4Q_2012_MONOMER
   KEGG R01214

2. L-Isoleucine:2-oxoglutarate aminotransferase, EC 2.6.1.42, 2.6.1.67
   2-oxoglutarate + L-isoleucine zwitterion <=> (S)-3-methyl-2-oxovalerate + L-glutamate  (intracellular)
   Genes: Awo_c06380 or Awo_c20140 or MetaCyc_GI4Q_637_MONOMER or MetaCyc_GI4Q_2012_MONOMER
   KEGG R02199

3. L-Leucine:2-oxoglutarate aminotransferase, EC 2.6.1.42, 2.6.1.6, 2.6.1.67
   4-methyl-2-oxopentanoate + L-glutamate <=> L-leucine zwitterion + 2-oxoglutarate  (intracellular)
   Genes: Awo_c06380 or Awo_c20140 or MetaCyc_GI4Q_637_MONOMER or MetaCyc_GI4Q_2012_MONOMER
   KEGG R01090

Genes: Awo_c06380, Awo_c20140, Awo_c29660, MetaCyc_GI4Q_637_MONOMER, MetaCyc_GI4Q_2012_MONOMER

Subsystem: Glucosinolate biosynthesis